One subsystem of KBase model GCF_000195335.1, a genome-scale metabolic model of Marinithermus hydrothermalis DSM 14884: 14 reactions and 10 genes.
The model file names no subsystems; reactions are grouped by the subsystem or pathway that their identifiers have in BiGG, VMH, KEGG or MetaCyc, so a group may be only a fragment of its pathway.

reaction | equation | compartment | EC | gene rule | PMID
chorismate:L-glutamine aminotransferase | L-Glutamine + Chorismate ⇌ L-Glutamate + ADC | cytosol | 2.6.1.85 | MARKY_RS04940 or MARKY_RS01300 or MARKY_RS04940 | -
7,8-dihydropteroate:L-glutamate ligase (ADP-forming) | ATP + L-Glutamate + Dihydropteroate → ADP + Phosphate + H+ + Dihydrofolate | cytosol | 6.3.2.12, 6.3.2.17 | MARKY_RS01475 and MARKY_RS05055 | -
Tetrahydrofolate:L-glutamate gamma-ligase (ADP-forming) | ATP + L-Glutamate + Tetrahydrofolate → ADP + Phosphate + H+ + THF-L-glutamate | cytosol | 6.3.2.17 | MARKY_RS01475 and MARKY_RS05055 | -
4-amino-4-deoxychorismate pyruvate-lyase | ADC → Pyruvate + H+ + ABEE | cytosol | 4.1.3.38 | MARKY_RS04945 | -
2-amino-4-hydroxy-6-hydroxymethyl-7,8-dihydropteridine-diphosphate:4-aminobenzoate 2-amino-4-hydroxydihydropteridine-6-methenyltransferase | ABEE + 2-Amino-4-hydroxy-6-hydroxymethyl-7-8-dihydropteridinediphosphate → PPi + H+ + Dihydropteroate | cytosol | 2.5.1.15 | MARKY_RS01495 | -
2-amino-4-hydroxy-6-hydroxymethyl-7,8-dihydropteridine:4-aminobenzoate 2-amino-4-hydroxydihydropteridine-6-methenyltransferase | ABEE + 6-hydroxymethyl dihydropterin ⇌ H2O + Dihydropteroate | cytosol | 2.5.1.15 | MARKY_RS01495 | -
GTP 8,9-hydrolase | H2O + GTP → Formamidopyrimidine nucleoside triphosphate | cytosol | 3.5.4.16 | MARKY_RS03710 | -
formamidopyrimidine nucleoside triphosphate amidohydrolase | H2O + Formamidopyrimidine nucleoside triphosphate ⇌ Formate + H+ + 2,5-Diaminopyrimidine nucleoside triphosphate | cytosol | 3.5.4.16 | MARKY_RS03710 | -
2,5-Diaminopyrimidine nucleoside triphosphate mutase | 2,5-Diaminopyrimidine nucleoside triphosphate ⇌ 2,5-Diamino-6-(5'-triphosphoryl-3',4'-trihydroxy-2'-oxopentyl)- amino-4-oxopyrimidine | cytosol | 3.5.4.16 | MARKY_RS03710 | -
2-Amino-4-hydroxy-6-(erythro-1,2,3-trihydroxypropyl) dihydropteridine triphosphate hydrolase | 2,5-Diamino-6-(5'-triphosphoryl-3',4'-trihydroxy-2'-oxopentyl)- amino-4-oxopyrimidine → H2O + 7,8-Dihydroneopterin 3'-triphosphate | cytosol | 3.5.4.16 | MARKY_RS03710 | -
Dihydroneopterin triphosphate pyrophosphatase | H2O + 7,8-Dihydroneopterin 3'-triphosphate → PPi + 2 H+ + Dihydroneopterin phosphate | cytosol | 3.6.1.-, 3.6.1.67 | MARKY_RS03700 | -
Dihydroneopterin monophosphate dephosphorylase | H2O + Dihydroneopterin phosphate → Phosphate + Dihydroneopterin | cytosol | 3.6.1.- | MARKY_RS03700 | -
2-amino-4-hydroxy-6-(D-erythro-1,2,3-trihydroxypropyl)-7,8-dihydropteridine glycolaldehyde-lyase | Dihydroneopterin ⇌ Glycolaldehyde + 6-hydroxymethyl dihydropterin | cytosol | 4.1.2.25 | MARKY_RS01490 | -
ATP:2-amino-4-hydroxy-6-hydroxymethyl-7,8-dihydropteridine 6'-pyrophosphotransferase | ATP + 6-hydroxymethyl dihydropterin ⇌ AMP + H+ + 2-Amino-4-hydroxy-6-hydroxymethyl-7-8-dihydropteridinediphosphate | cytosol | 2.7.6.3 | MARKY_RS01485 | -

Genes: MARKY_RS01495, MARKY_RS01490, MARKY_RS03700, MARKY_RS03710, MARKY_RS01485, MARKY_RS04945, MARKY_RS04940, MARKY_RS01300, MARKY_RS01475, MARKY_RS05055

Subsystem: Folate biosynthesis